One subsystem of SRR9274688.asm1 (Gibbons-Lab/2021_microbiome_course_data), a genome-scale metabolic model of an organism or community that the file does not name: 116 reactions and 103 genes.
The model file names no subsystems; reactions are grouped by the subsystem or pathway that their identifiers have in BiGG, VMH, KEGG or MetaCyc, so a group may be only a fragment of its pathway.

- Chorismate + L-Glutamine → 4-amino-4-deoxychorismate + L-Glutamate in the cytosol. 4-amino-4-deoxychorismate synthase (EC 2.6.1.85), encoded by k141_137_36 or k141_137_37 or k141_202_11 or (k141_137_36 and k141_137_37) or (k141_137_37 and k141_202_11). Rhea 11672, 11673; KEGG R01716; MetaNetX MNXR95440.
- 4-amino-4-deoxychorismate → 4-Aminobenzoate + H+ + Pyruvate in the cytosol. 4-aminobenzoate synthase (EC 4.1.3.38), encoded by k141_202_10 or k141_202_11 or k141_277_6 or (k141_137_37 and k141_202_11). Rhea 16201, 16202; KEGG R05553; MetaNetX MNXR95436.
- 4-Aminobenzoate + 6-hydroxymethyl-dihydropterin pyrophosphate → Dihydropteroate + Diphosphate in the cytosol. Dihydropteroate synthase (EC 2.5.1.15), encoded by k141_253_66. Rhea 19949, 19950; KEGG R03067; MetaNetX MNXR140085.
- ATP + Dihydropteroate + L-Glutamate → ADP + 7,8-Dihydrofolate + H+ + Phosphate in the cytosol. Dihydrofolate synthase (EC 6.3.2.12, 6.3.2.17), encoded by k141_25_25. Rhea 23584, 23585; KEGG R02237; MetaNetX MNXR140043.
- 7,8-Dihydrofolate + H+ + NADPH ⇌ NADP+ + 5,6,7,8-Tetrahydrofolate in the cytosol. Dihydrofolate reductase (EC 1.5.1.3), encoded by k141_178_43 or k141_178_44 or k141_44_61. Rhea 15009, 15010; KEGG R00939; MetaNetX MNXR97401.
- Glyceraldehyde 3-phosphate + H+ + Pyruvate → CO2 + 1-deoxy-D-xylulose 5-phosphate in the cytosol. 1-deoxy-D-xylulose 5-phosphate synthase (EC 2.2.1.7), encoded by k141_270_7 or k141_70_12. Rhea 12605, 12606; KEGG R05636; MetaNetX MNXR97831.
- 1-deoxy-D-xylulose 5-phosphate + H+ + NADPH → 2-C-methyl-D-erythritol 4-phosphate + NADP+ in the cytosol. 1-deoxy-D-xylulose reductoisomerase (EC 1.1.1.267), encoded by k141_152_58. Rhea 13717, 13718; KEGG R05688; MetaNetX MNXR97830.
- 2-C-methyl-D-erythritol 4-phosphate + CTP + H+ → 4-(cytidine 5'-diphospho)-2-C-methyl-D-erythritol + Diphosphate in the cytosol. 2-C-methyl-D-erythritol 4-phosphate cytidylyltransferase (EC 2.7.7.60), encoded by k141_110_57 or k141_110_87. Rhea 13429, 13430; KEGG R05633; MetaNetX MNXR96807.
- 4-(cytidine 5'-diphospho)-2-C-methyl-D-erythritol + ATP → 2-phospho-4-(cytidine 5'-diphospho)-2-C-methyl-D-erythritol + ADP + H+ in the cytosol. 4-(cytidine 5'-diphospho)-2-C-methyl-D-erythritol kinase (EC 2.7.1.148), encoded by k141_35_12. Rhea 18437, 18438; KEGG R05634; MetaNetX MNXR96558.
- 2-phospho-4-(cytidine 5'-diphospho)-2-C-methyl-D-erythritol → 2-C-methyl-D-erythritol 2,4-cyclodiphosphate + CMP in the cytosol. 2-C-methyl-D-erythritol 2,4-cyclodiphosphate synthase (EC 4.6.1.12), encoded by k141_110_87. Rhea 23864, 23865; KEGG R05637; MetaNetX MNXR101424.
- 2-C-methyl-D-erythritol 2,4-cyclodiphosphate + NADH → 1-hydroxy-2-methyl-2-(E)-butenyl 4-diphosphate + H2O + NAD+ in the cytosol. 2C-methyl-D-erythritol 2,4 cyclodiphosphate dehydratase, encoded by k141_248_19. MetaNetX MNXR101448.
- 1-hydroxy-2-methyl-2-(E)-butenyl 4-diphosphate + H+ + NADH → Dimethylallyl diphosphate + H2O + NAD+ in the cytosol. 1-hydroxy-2-methyl-2-(E)-butenyl 4-diphosphate reductase (dmpp) (EC 1.17.1.2), encoded by k141_178_29 or k141_59_6. MetaNetX MNXR97524.
- Dimethylallyl diphosphate + Isopentenyl diphosphate → Geranyl diphosphate + Diphosphate in the cytosol. Dimethylallyltranstransferase (EC 2.5.1.1), encoded by k141_178_32 or k141_22_18. Rhea 22408, 22409; KEGG R01658; MetaNetX MNXR97512.
- Geranyl diphosphate + Isopentenyl diphosphate → Farnesyl diphosphate + Diphosphate in the cytosol. Geranyltranstransferase (EC 2.5.1.10), encoded by k141_178_32 or k141_22_18 or k141_253_18. Rhea 19361, 19362; KEGG R02003; MetaNetX MNXR99634.
- Farnesyl diphosphate + 5 Isopentenyl diphosphate → All-trans-Octaprenyl diphosphate + 5 Diphosphate in the cytosol. Octaprenyl pyrophosphate synthase (EC 2.5.1.90), encoded by k141_22_18. Rhea 27798, 27799; KEGG R09248; MetaNetX MNXR102153.
- 1,4-Dihydroxy-2-naphthoate + H+ + All-trans-Octaprenyl diphosphate → 2-Demethylmenaquinol 8 + CO2 + Diphosphate in the cytosol. 1,4-dihydroxy-2-naphthoate octaprenyltransferase (EC 2.5.1.74), encoded by k141_152_70. Rhea 30099, 30100; MetaNetX MNXR97408.
- 2-Demethylmenaquinol 8 + S-Adenosyl-L-methionine → S-Adenosyl-L-homocysteine + H+ + Menaquinol 8 in the cytosol. S-adenosylmethione:2-demthylmenaquinole methyltransferase (menaquinone 8) (EC 2.1.1.163), encoded by k141_135_12. Rhea 30063, 30064; MetaNetX MNXR95819.
- Farnesyl diphosphate + 8 Isopentenyl diphosphate + H+ → 8 Diphosphate + Undecaprenyl diphosphate in the cytosol. Undecaprenyl diphosphate synthase (EC 2.5.1.31), encoded by k141_253_18 or (k141_22_18 and k141_253_18). MetaNetX MNXR105043.
- 1-hydroxy-2-methyl-2-(E)-butenyl 4-diphosphate + H+ + NADH → H2O + Isopentenyl diphosphate + NAD+ in the cytosol. 1-hydroxy-2-methyl-2-(E)-butenyl 4-diphosphate reductase (ipdp) (EC 1.17.1.2), encoded by k141_59_6. MetaNetX MNXR100874.
- 1-deoxy-D-xylulose 5-phosphate + NAD+ + O-Phospho-4-hydroxy-L-threonine → CO2 + 2 H2O + H+ + NADH + Pyridoxine 5'-phosphate + Phosphate in the cytosol. Pyridoxine 5'-phosphate synthase, encoded by k141_184_27 or (k141_110_62 and k141_184_27). MetaNetX MNXR102439.
- O2 + Pyridoxine 5'-phosphate → Hydrogen peroxide + Pyridoxal 5'-phosphate in the cytosol. Pyridoxine 5'-phosphate oxidase (EC 1.4.3.5), encoded by k141_142_20. Rhea 15149, 15150; KEGG R00278; MetaNetX MNXR102438.
- D-Alanine + Pyridoxal 5'-phosphate → Pyridoxamine 5'-phosphate + Pyruvate in the cytosol. D-alanine transaminase, encoded by k141_256_13. Rhea 28562, 28563; KEGG R01147; MetaNetX MNXR95697.
- H2O + Pyridoxamine 5'-phosphate → Phosphate + Pyridoxamine in the cytosol. Hypothetical enyme (EC 3.1.3.74), no gene assigned. Rhea 25135, 25136; KEGG R02494; MetaNetX MNXR100763.
- ATP + Pyridoxamine → ADP + H+ + Pyridoxamine 5'-phosphate in the cytosol. Pyridoxamine kinase (EC 2.7.1.35), encoded by k141_176_60. Rhea 25104, 25105; KEGG R02493; MetaNetX MNXR103357.
- H2O + O2 + Pyridoxamine 5'-phosphate → Hydrogen peroxide + Ammonium + Pyridoxal 5'-phosphate in the cytosol. Pyridoxamine 5'-phosphate oxidase (EC 1.4.3.5), encoded by k141_142_20. Rhea 15817, 15818; KEGG R00277; MetaNetX MNXR103355.
- L-Alanine + Pyridoxal 5'-phosphate → Pyridoxamine 5'-phosphate + Pyruvate in the cytosol. Alanine transaminase, encoded by k141_256_13. Rhea 30023, 30024; MetaNetX MNXR95699.
- H2O + Pyridoxal 5'-phosphate → Phosphate + Pyridoxal in the cytosol. Pyridoxal 5-phosphate phosphatase (EC 3.1.3.74), encoded by k141_275_38. Rhea 20533, 20534; KEGG R00173; MetaNetX MNXR103368.
- H2O + Pyridoxine 5'-phosphate → Phosphate + Pyridoxine in the cytosol. Pyridoxine 5-phosphate phosphatase (EC 3.1.3.74), encoded by k141_275_38. Rhea 25112, 25113; KEGG R01911; MetaNetX MNXR102440.
- ATP + Pyridoxine → ADP + H+ + Pyridoxine 5'-phosphate in the cytosol. Pyridoxine kinase (EC 2.7.1.35), encoded by k141_176_60. Rhea 25108, 25109; KEGG R01909; MetaNetX MNXR103362.
- NAD+ + Pyridoxine 5'-phosphate → H+ + NADH + Pyridoxal 5'-phosphate in the cytosol. Pyridoxine 5'-phosphate oxidase (anaerboic, no gene assigned. MetaNetX MNXR102437.
- ATP + L-Cysteine + 1-deoxy-D-xylulose 5-phosphate + L-Tyrosine → 4-Hydroxy-benzyl alcohol + 4-Methyl-5-(2-phosphoethyl)-thiazole + L-Alanine + AMP + CO2 + H2O + H+ + Diphosphate in the cytosol. Thiazole phosphate synthesis, encoded by k141_206_62 or k141_206_65 or k141_220_21 or k141_48_30 or (k141_206_65 and k141_48_30) or (k141_206_62 and k141_206_64 and k141_206_65) or (k141_206_60 and k141_206_62 and k141_206_64 and k141_206_65). MetaNetX MNXR104858.
- 2-Methyl-4-amino-5-hydroxymethylpyrimidine diphosphate + 4-Methyl-5-(2-phosphoethyl)-thiazole + H+ → Diphosphate + Thiamin monophosphate in the cytosol. Thiamine-phosphate diphosphorylase (EC 2.5.1.3), encoded by k141_206_61 or k141_268_6. Rhea 22328, 22329; KEGG R03223; MetaNetX MNXR104908.
- ATP + Thiamin monophosphate → ADP + Thiamine diphosphate in the cytosol. Thiamine-phosphate kinase (EC 2.7.4.16), encoded by k141_74_14. Rhea 15913, 15914; KEGG R00617; MetaNetX MNXR104907.
- 2-Oxoglutarate + H+ + Thiamine diphosphate → CO2 + Succinate semialdehyde-thiamin diphosphate anion in the cytosol. 2-oxoglutarate decarboxylase (EC 4.1.1.71), encoded by k141_275_36. MetaNetX MNXR102244.
- Isochorismate + Succinate semialdehyde-thiamin diphosphate anion → 2-Succinyl-6-hydroxy-2,4-cyclohexadiene-1-carboxylate + Pyruvate + Thiamine diphosphate in the cytosol. 2-succinyl-6-hydroxy-2,4-cyclohexadiene 1-carboxylate synthase, encoded by k141_275_36. MetaNetX MNXR134497.
- 2-Succinyl-6-hydroxy-2,4-cyclohexadiene-1-carboxylate → H2O + O-Succinylbenzoate in the cytosol. O-succinylbenzoate-CoA synthase (EC 4.2.1.113), no gene assigned. Rhea 10196, 10197; KEGG R04031; MetaNetX MNXR108605.
- ATP + CoA + O-Succinylbenzoate → AMP + Diphosphate + O-Succinylbenzoyl-CoA in the cytosol. O-succinylbenzoate-CoA ligase (EC 6.2.1.26), encoded by k141_203_3. Rhea 17009, 17010; KEGG R04030; MetaNetX MNXR104612.
- H+ + O-Succinylbenzoyl-CoA → 1,4-dihydroxy-2-napthoyl-CoA + H2O in the cytosol. 1,4-dihydroxy-2-napthoyl-CoA synthase, encoded by k141_275_35. MetaNetX MNXR97412.
- 1,4-dihydroxy-2-napthoyl-CoA + H2O → CoA + 1,4-Dihydroxy-2-naphthoate + H+ in the cytosol. 1,4-dihydroxy-2-napthoyl-CoA thioesterase, encoded by k141_275_38. MetaNetX MNXR97413.
- O-Succinylbenzoyl-CoA → CoA + 1,4-Dihydroxy-2-naphthoate in the cytosol. Naphthoate synthase (EC 4.1.3.36), encoded by k141_275_35. Rhea 15525, 15526; KEGG R04150; MetaNetX MNXR102012.
- H2O + Thiamine diphosphate → H+ + Phosphate + Thiamin monophosphate in the cytosol. Thiamin pyrophosphatase (EC 3.6.1.-, 3.6.1.15), encoded by k141_92_75. Rhea 27998, 27999; KEGG R00615; MetaNetX MNXR104756.
- L-Alanine + H+ + Pimeloyl-CoA ⇌ 8-Amino-7-oxononanoate + CO2 + CoA in the cytosol. 8-amino-7-oxononanoate synthase (EC 2.3.1.47), encoded by k141_117_23 or k141_293_12 or k141_45_4. Rhea 20712, 20713; KEGG R03210; MetaNetX MNXR95854.
- 8-Amino-7-oxononanoate + S-Adenosyl-L-methionine ⇌ S-Adenosyl-4-methylthio-2-oxobutanoate + 7,8-Diaminononanoate in the cytosol. Adenosylmethionine-8-amino-7-oxononanoate transaminase (EC 2.6.1.62), encoded by k141_117_24. Rhea 16861, 16862; KEGG R03231; MetaNetX MNXR95806.
- ATP + CO2 + 7,8-Diaminononanoate → ADP + Dethiobiotin + 3 H+ + Phosphate in the cytosol. Dethiobiotin synthase (EC 6.3.3.3), encoded by k141_117_20. Rhea 15805, 15806; KEGG R03182; MetaNetX MNXR97180.
- L-Cysteine + Dethiobiotin ⇌ L-Alanine + Biotin + 2 H+ in the cytosol. Biotin synthase (ala-L producing), encoded by k141_117_24. MetaNetX MNXR96341.
- Dethiobiotin + 2 Sulfur ⇌ Biotin + Hydrogen sulfide in the cytosol. Biotin synthase (EC 2.8.1.6), encoded by k141_117_24 or k141_220_22. MetaNetX MNXR138148.
- S-Adenosyl-L-methionine + Dethiobiotin + Sulfur → Biotin + 5'-Deoxyadenosine + H+ + L-Methionine in the cytosol. Biotin synthase (EC 2.8.1.6), encoded by k141_117_24. MetaNetX MNXR138149.
- 5'-Deoxyadenosine + H2O → 5'-deoxyribose + Adenine in the cytosol. 5'-deoxyadenosine nuclosidase, no gene assigned. Rhea 29859, 29860; MetaNetX MNXR95069.
- 2 S-Adenosyl-L-methionine + Dethiobiotin + Sulfur → Biotin + 2 5'-Deoxyadenosine + 2 L-Methionine in the cytosol. DTBTST, encoded by k141_117_24.
- ATP + L-Glutamate + TRNA (Glu) → AMP + L-Glutamyl-tRNA(Glu) + Diphosphate in the cytosol. Glutamyl-tRNA synthetase (EC 6.1.1.17, 6.1.1.24), encoded by k141_237_3 or k141_25_35. KEGG R05578; MetaNetX MNXR100295.
- L-Glutamyl-tRNA(Glu) + H+ + NADPH → L-Glutamate 1-semialdehyde + NADP+ + TRNA (Glu) in the cytosol. Glutamyl-tRNA reductase (EC 1.2.1.70), no gene assigned. KEGG R04109; MetaNetX MNXR100294.
- L-Glutamate 1-semialdehyde + H2O + NADP+ → L-Glutamate + 2 H+ + NADPH in the cytosol. GSEALD, no gene assigned.
- L-Glutamate + 2-Oxo-3-hydroxy-4-phosphobutanoate ⇌ 2-Oxoglutarate + O-Phospho-4-hydroxy-L-threonine in the cytosol. O-Phospho-4-hydroxy-L-threonine:2-oxoglutarate aminotransferase (EC 2.6.1.52), encoded by k141_196_103. Rhea 16573, 16574; KEGG R05085; MetaNetX MNXR102169.
- 2-Oxoglutarate + H+ + Isochorismate → 2-succinyl-5-enolpyruvyl-6-hydroxy-3-cyclohexene-1-carboxylate + CO2 in the cytosol. 2-succinyl-5-enolpyruvyl-6-hydroxy-3-cyclohexene-1-carboxylate synthase (EC 2.2.1.9), encoded by k141_275_36. Rhea 25593, 25594; KEGG R08165; MetaNetX MNXR104329.
- 2-succinyl-5-enolpyruvyl-6-hydroxy-3-cyclohexene-1-carboxylate → 2-Succinyl-6-hydroxy-2,4-cyclohexadiene-1-carboxylate + Pyruvate in the cytosol. 2-succinyl-6-hydroxy-2,4-cyclohexadiene 1-carboxylate synthase (EC 4.2.99.20), encoded by k141_275_36. Rhea 25597, 25598; KEGG R08166; MetaNetX MNXR111742.
- H2O + O-Phospho-4-hydroxy-L-threonine → 4-Hydroxy-L-threonine + Phosphate in the cytosol. 4-Hydroxy-L-threonine synthase (EC 4.2.3.1), encoded by k141_58_39. Rhea 30659, 30660; KEGG R05086; MetaNetX MNXR95024.
- 4-Hydroxy-L-threonine + ATP → ADP + H+ + O-Phospho-4-hydroxy-L-threonine in the cytosol. 4-Hydroxy-L-threonine kinase (EC 2.7.1), no gene assigned. Rhea 28787, 28788; MetaNetX MNXR95023.
- 5-amino-1-(5-phospho-D-ribosyl)imidazole + H2O + NAD+ → 4-Amino-2-methyl-5-phosphomethylpyrimidine + 2 Formate + 3 H+ + NADH in the cytosol. 4-amino-2-methyl-5-phosphomethylpyrimidine synthetase, encoded by k141_206_63. MetaNetX MNXR142626.
- 4-Amino-2-methyl-5-phosphomethylpyrimidine + ATP → 2-Methyl-4-amino-5-hydroxymethylpyrimidine diphosphate + ADP in the cytosol. Phosphomethylpyrimidine kinase (EC 2.7.4.7), encoded by k141_176_60 or k141_268_6. MetaNetX MNXR143305.
- L-Aspartate + H+ → Beta-Alanine + CO2 in the cytosol. Aspartate 1-decarboxylase (EC 4.1.1.11, 4.1.1.15), encoded by k141_127_2 or k141_139_23. Rhea 19497, 19498; KEGG R00489; MetaNetX MNXR96077.
- Beta-Alanine + ATP + (R)-Pantoate → AMP + H+ + (R)-Pantothenate + Diphosphate in the cytosol. Pantothenate synthase (EC 6.3.2.1), encoded by k141_139_24. Rhea 10912, 10913; KEGG R02473; MetaNetX MNXR102345.
- ATP + (R)-Pantothenate → D-4'-Phosphopantothenate + ADP + H+ in the cytosol. Pantothenate kinase (EC 2.7.1.33), no gene assigned. Rhea 16373, 16374; KEGG R03018; MetaNetX MNXR103050.
- D-4'-Phosphopantothenate + CTP + L-Cysteine → N-((R)-4-Phosphopantothenoyl)-L-cysteine + CMP + H+ + Diphosphate in the cytosol. Phosphopantothenate-cysteine ligase (EC 6.3.2.5), encoded by k141_293_22. Rhea 19397, 19398; KEGG R04231; MetaNetX MNXR103119.
- N-((R)-4-Phosphopantothenoyl)-L-cysteine + H+ → CO2 + Pantetheine 4'-phosphate in the cytosol. Phosphopantothenoylcysteine decarboxylase (EC 4.1.1.36), encoded by k141_293_22. Rhea 16793, 16794; KEGG R03269; MetaNetX MNXR103098.
- ATP + H+ + Pantetheine 4'-phosphate → Dephospho-CoA + Diphosphate in the cytosol. Pantetheine-phosphate adenylyltransferase (EC 2.7.7.3), encoded by k141_34_31. Rhea 19801, 19802; KEGG R03035; MetaNetX MNXR95892.
- ATP + Dephospho-CoA → ADP + CoA + H+ in the cytosol. Dephospho-CoA kinase (EC 2.7.1.24), encoded by k141_49_1. Rhea 18245, 18246; KEGG R00130; MetaNetX MNXR97762.
- L-Aspartate + Ubiquinone-8 → H+ + Iminoaspartate + Ubiquinol-8 in the cytosol. L-aspartate oxidase, encoded by k141_92_20. Rhea 28683, 28684; MetaNetX MNXR96091.
- Dihydroxyacetone phosphate + Iminoaspartate → 2 H2O + Phosphate + Quinolinate in the cytosol. Quinolinate synthase (EC 2.5.1.72), encoded by k141_92_73. Rhea 25888, 25889; KEGG R04292; MetaNetX MNXR103400.
- 2 H+ + 5-Phospho-alpha-D-ribose 1-diphosphate + Quinolinate → CO2 + Nicotinate D-ribonucleotide + Diphosphate in the cytosol. Nicotinate-nucleotide diphosphorylase (carboxylating) (EC 2.4.2.19), encoded by k141_142_36. Rhea 12733, 12734; KEGG R03348; MetaNetX MNXR101980.
- L-Aspartate + Menaquinone 8 → H+ + Iminoaspartate + Menaquinol 8 in the cytosol. L-aspartate oxidase, encoded by k141_92_20. Rhea 29191, 29192; MetaNetX MNXR96092.
- L-Aspartate + Fumarate → H+ + Iminoaspartate + Succinate in the cytosol. L-aspartate oxidase (EC 1.5.99), encoded by k141_92_20. Rhea 30043, 30044; MetaNetX MNXR96093.
- L-Aspartate + O2 → Hydrogen peroxide + H+ + Iminoaspartate in the cytosol. L-aspartate oxidase (EC 1.4.3.16), encoded by k141_92_20. Rhea 25876, 25877; KEGG R00481; MetaNetX MNXR96094.
- ATP + CoA + Pimelate → AMP + Pimeloyl-CoA + Diphosphate in the cytosol. 6-carboxyhexanoate-CoA ligase (EC 6.2.1.14), no gene assigned. Rhea 14781, 14782; KEGG R03209; MetaNetX MNXR96667.
- D-Ribulose 5-phosphate → 3,4-dihydroxy-2-butanone 4-phosphate + Formate in the cytosol. 3,4-Dihydroxy-2-butanone-4-phosphate synthase (EC 4.1.99.12), encoded by k141_58_24. KEGG R07281; MetaNetX MNXR97178.
- 4-(1-D-Ribitylamino)-5-aminouracil + 3,4-dihydroxy-2-butanone 4-phosphate → 6,7-Dimethyl-8-(1-D-ribityl)lumazine + 2 H2O + Phosphate in the cytosol. Riboflavin synthase (EC 2.5.1.78, 2.5.1.9), encoded by k141_205_1 or k141_25_41 or (k141_205_1 and k141_25_41). KEGG R04457; MetaNetX MNXR97501.
- 2 6,7-Dimethyl-8-(1-D-ribityl)lumazine → 4-(1-D-Ribitylamino)-5-aminouracil + Riboflavin C17H20N4O6 in the cytosol. Riboflavin synthase (EC 2.5.1.9), encoded by k141_205_1 or k141_25_41 or (k141_205_1 and k141_25_41). Rhea 20772, 20773; KEGG R00066; MetaNetX MNXR103430.
- ATP + Riboflavin C17H20N4O6 → ADP + FMN C17H19N4O9P + H+ in the cytosol. Riboflavin kinase (EC 2.7.1.26), encoded by k141_248_33. Rhea 14357, 14358; KEGG R00549; MetaNetX MNXR103429.
- ATP + FMN C17H19N4O9P + H+ → FAD + Diphosphate in the cytosol. FMN adenylyltransferase (EC 2.7.7.2), encoded by k141_248_33. Rhea 17237, 17238; KEGG R00161; MetaNetX MNXR95501.
- FMN C17H19N4O9P + H+ + NADPH → Reduced FMN + NADP+ in the cytosol. FMN reductase (EC 1.5.1.-, 1.5.1.38, 1.5.1.39), encoded by k141_137_51 or k141_270_12. Rhea 21624, 21625; KEGG R05706; MetaNetX MNXR99597.
- ATP + 1-deoxy-D-xylulose → ADP + 1-deoxy-D-xylulose 5-phosphate + H+ in the cytosol. 1-Deoxy-D-xylulose kinase (EC 2.7.1), encoded by k141_268_4. Rhea 27990, 27991; MetaNetX MNXR97832.
- D-Erythrose 4-phosphate + H2O + NAD+ ⇌ 4-Phospho-D-erythronate + 2 H+ + NADH in the cytosol. Erythrose 4-phosphate dehydrogenase (EC 1.2.1.72), encoded by k141_205_11. Rhea 12056, 12057; KEGG R01825; MetaNetX MNXR97842.
- 4-Phospho-D-erythronate + NAD+ ⇌ H+ + NADH + 2-Oxo-3-hydroxy-4-phosphobutanoate in the cytosol. Erythronate 4-phosphate (4per) dehydrogenase (EC 1.1.1.290), encoded by k141_142_22 or k141_231_28. Rhea 18829, 18830; KEGG R04210; MetaNetX MNXR102495.
- ATP + GDP → AMP + H+ + Guanosine 3',5'-bis(diphosphate) in the cytosol. GDP diphosphokinase (EC 2.7.6.5), encoded by k141_206_28 or k141_219_9. Rhea 28098, 28099; MetaNetX MNXR100088.
- H2O + Guanosine 3',5'-bis(diphosphate) → GDP + Diphosphate in the cytosol. Guanosine-3',5'-bis(diphosphate) 3'-diphosphatase (EC 3.1.7.2), encoded by k141_219_9 or k141_274_1. Rhea 14253, 14254; KEGG R00336; MetaNetX MNXR103109.
- Oxidized glutathione + H+ + NADPH ⇌ 2 Reduced glutathione + NADP+ in the cytosol. Glutathione oxidoreductase (EC 1.8.1.7), encoded by k141_114_12 or k141_193_2 or k141_57_8. Rhea 11740, 11741; KEGG R00115; MetaNetX MNXR100098.
- Formaldehyde + Reduced glutathione ⇌ Hydroxymethylglutathione in the cytosol. Formaldehyde glutathione ligase (spontaneous) (EC 4.4.1.22), spontaneous (no gene). Rhea 22488, 22489; KEGG R06982; MetaNetX MNXR99239.
- Hydroxymethylglutathione + NAD+ ⇌ S-Formylglutathione + H+ + NADH in the cytosol. Formaldehyde dehydrogenase (EC 1.1.1.284), encoded by k141_173_3 or k141_190_1. Rhea 19985, 19986; KEGG R06983; MetaNetX MNXR99237.
- S-Formylglutathione + H2O → Formate + Reduced glutathione + H+ in the cytosol. S-Formylglutathione hydralase (EC 3.1.2.12), encoded by k141_15_22. Rhea 14961, 14962; KEGG R00527; MetaNetX MNXR104357.
- Reduced glutathione + H2O → Cys Gly + L-Glutamate in the periplasm. Glutathione hydralase (periplasmic) (EC 3.4.19.13), no gene assigned. Rhea 28807, 28808; KEGG R00494; MetaNetX MNXR100136.
- GTP + H2O → 2-Amino-4-hydroxy-6-(erythro-1,2,3-trihydroxypropyl)dihydropteridine triphosphate + Formate + H+ in the cytosol. GTP cyclohydrolase I (EC 3.5.4.16), encoded by k141_110_49. Rhea 17473, 17474; KEGG R00424; MetaNetX MNXR100453.
- 2-Amino-4-hydroxy-6-(erythro-1,2,3-trihydroxypropyl)dihydropteridine triphosphate + H2O → Dihydroneopterin monophosphate + H+ + Diphosphate in the cytosol. Dihydroneopterin triphosphate pyrophosphatase (EC 3.6.1.67), encoded by k141_196_86 or k141_220_11 or k141_276_15. Rhea 25302, 25303; KEGG R04638; MetaNetX MNXR97680.
- Dihydroneopterin monophosphate + H2O → Dihydroneopterin + Phosphate in the cytosol. Dihydroneopterin monophosphate dephosphorylase (EC 3.6.1.-), encoded by k141_196_86 or k141_220_11 or k141_92_83. Rhea 25306, 25307; KEGG R04621; MetaNetX MNXR126238.
- Dihydroneopterin ⇌ 6-hydroxymethyl dihydropterin + Glycolaldehyde in the cytosol. Dihydroneopterin aldolase reversible (EC 4.1.2.25), encoded by k141_39_14. Rhea 10540, 10541; KEGG R03504; MetaNetX MNXR125603.
- 6-hydroxymethyl dihydropterin + ATP → 6-hydroxymethyl-dihydropterin pyrophosphate + AMP + H+ in the cytosol. 6-hydroxymethyl-dihydropterin pyrophosphokinase (EC 2.7.6.3), encoded by k141_241_7 or k141_253_66. Rhea 11412, 11413; KEGG R03503; MetaNetX MNXR100694.
- GTP + 3 H2O → 2,5-Diamino-6-(ribosylamino)-4-(3H)-pyrimidinone 5'-phosphate + Formate + 2 H+ + Diphosphate in the cytosol. GTP cyclohydrolase II (25drapp) (EC 3.5.4.25), encoded by k141_58_24. Rhea 23704, 23705; KEGG R00425; MetaNetX MNXR100455.
- 2,5-Diamino-6-(ribosylamino)-4-(3H)-pyrimidinone 5'-phosphate + H2O + H+ → 5-Amino-6-(5'-phosphoribosylamino)uracil + Ammonium in the cytosol. Diaminohydroxyphosphoribosylaminopryrimidine deaminase (25drapp) (EC 3.5.4.26), encoded by k141_253_16. Rhea 21868, 21869; KEGG R03459; MetaNetX MNXR97435.
- 5-Amino-6-(5'-phosphoribosylamino)uracil + H+ + NADPH → 5-Amino-6-(5'-phosphoribitylamino)uracil + NADP+ in the cytosol. 5-amino-6-(5-phosphoribosylamino)uracil reductase (EC 1.1.1.193), encoded by k141_253_16. Rhea 17845, 17846; KEGG R03458; MetaNetX MNXR95898.
- 5-Amino-6-(5'-phosphoribitylamino)uracil + H2O → 4-(1-D-Ribitylamino)-5-aminouracil + Phosphate in the cytosol. Pyrimidine phosphatase (EC 3.1.3.-, 3.1.3.104), encoded by k141_140_11 or (k141_205_1 and k141_25_41). Rhea 25197, 25198; KEGG R07280; MetaNetX MNXR96145.
- ATP + GTP → AMP + Guanosine 3'-diphosphate 5'-triphosphate + H+ in the cytosol. GTP diphosphokinase (EC 2.7.6.5), encoded by k141_206_28 or k141_219_9. Rhea 22088, 22089; KEGG R00429; MetaNetX MNXR100457.
- Guanosine 3'-diphosphate 5'-triphosphate + H2O → GTP + Diphosphate in the cytosol. Guanosine 3'-diphosphate 5'-triphosphate 3'-diphosphatase (EC 3.1.7.2), encoded by k141_219_9 or k141_274_1. Rhea 33055, 33056; MetaNetX MNXR100094.
- 4-Methyl-5-(2-hydroxyethyl)-thiazole + ATP → 4-Methyl-5-(2-phosphoethyl)-thiazole + ADP + H+ in the cytosol. Hydroxyethylthiazole kinase (EC 2.7.1.50), encoded by k141_206_61 or k141_220_21. Rhea 24212, 24213; KEGG R04448; MetaNetX MNXR100611.
- 4-Amino-5-hydroxymethyl-2-methylpyrimidine + ATP → 4-Amino-2-methyl-5-phosphomethylpyrimidine + ADP + H+ in the cytosol. Hydroxymethylpyrimidine kinase (ATP) (EC 2.7.1.49), encoded by k141_268_6. MetaNetX MNXR143164.
- Chorismate ⇌ Isochorismate in the cytosol. Isochorismate synthase (EC 5.4.4.2), encoded by k141_202_11 or k141_275_36 or k141_275_37. Rhea 18985, 18986; KEGG R01717; MetaNetX MNXR100784.
- ATP + Lipoate + H+ → Lipoyl-AMP + Diphosphate in the cytosol. Lipoate-ATP adenylate transferase (EC 2.7.7.63, 6.3.1.20), encoded by k141_282_4. Rhea 12913, 12914; KEGG R07770; MetaNetX MNXR101081.
- Lipoyl-AMP → AMP + Lipoate (protein bound) in the cytosol. Lipoyl-adenylate protein ligase, encoded by k141_282_4. MetaNetX MNXR101080.
- 3-Methyl-2-oxobutanoate + H2O + 5,10-Methylenetetrahydrofolate → 2-Dehydropantoate + 5,6,7,8-Tetrahydrofolate in the cytosol. 3-methyl-2-oxobutanoate hydroxymethyltransferase (EC 2.1.2.11), encoded by k141_206_30. Rhea 11824, 11825; KEGG R01226; MetaNetX MNXR101702.
- 2-Dehydropantoate + H+ + NADPH → NADP+ + (R)-Pantoate in the cytosol. 2-dehydropantoate 2-reductase (EC 1.1.1.169), encoded by k141_178_16. Rhea 16233, 16234; KEGG R02472; MetaNetX MNXR97779.
- H2O + NAD+ → AMP + 2 H+ + NMN in the cytosol. NAD diphosphatase (EC 3.6.1.22, 3.6.1.9), encoded by k141_118_2 or k141_132_2. Rhea 11800, 11801; KEGG R00103; MetaNetX MNXR101861.
- ATP + H+ + NMN → NAD+ + Diphosphate in the cytosol. Nicotinamide-nucleotide adenylyltransferase (EC 2.7.7.1, 2.7.7.18), encoded by k141_152_66. Rhea 21360, 21361; KEGG R00137; MetaNetX MNXR95841.
- H2O + NMN → Ammonium + Nicotinate D-ribonucleotide in the cytosol. Nicotinamide-nucleotide amidase (EC 3.5.1.42), encoded by k141_103_8. Rhea 12400, 12401; KEGG R02322; MetaNetX MNXR101969.
- ATP + NAD+ → ADP + H+ + NADP+ in the cytosol. NAD kinase (EC 2.7.1.23), encoded by k141_110_63. Rhea 18629, 18630; KEGG R00104; MetaNetX MNXR101882.
- H2O + NAD+ → ADPribose + H+ + Nicotinamide in the cytosol. NAD nucleosidase (EC 3.2.2.5, 3.2.2.6, 3.5.1.-), no gene assigned. Rhea 16301, 16302; KEGG R00102; MetaNetX MNXR101888.
- H2O + Nicotinamide → Nicotinate + Ammonium in the cytosol. Nicotinamidase (EC 3.5.1.19), encoded by k141_195_128. Rhea 14545, 14546; KEGG R01268; MetaNetX MNXR101977.
- ATP + H2O + Nicotinate + 5-Phospho-alpha-D-ribose 1-diphosphate → ADP + Nicotinate D-ribonucleotide + Phosphate + Diphosphate in the cytosol. Nicotinic acid mononucleotide pyrophosphorylase (EC 6.3.4.21), encoded by k141_27_22. Rhea 36163, 36164; KEGG R01724; MetaNetX MNXR101909.
- ATP + Deamino-NAD+ + Ammonium → AMP + H+ + NAD+ + Diphosphate in the cytosol. NAD synthase (nh3) (EC 6.3.1.5, 6.3.5.1), encoded by k141_105_30. Rhea 21188, 21189; KEGG R00189; MetaNetX MNXR101897.
- S-Adenosyl-L-methionine + NADPH + L-Tyrosine → P-Cresol + 5'-Deoxyadenosine + Dehydroglycine + H+ + L-Methionine + NADP+ in the cytosol. Tyrosine lyase (EC 4.1.99.19), encoded by k141_206_62. Rhea 26361, 26362; MetaNetX MNXR104993.

Genes: k141_58_39, k141_202_10, k141_202_11, k141_277_6, k141_137_37, k141_137_36, k141_256_13, k141_117_24, k141_135_12, k141_206_63, k141_117_23, k141_293_12, k141_45_4, k141_253_16, k141_127_2, k141_139_23, k141_92_20, k141_220_22, k141_35_12, k141_58_24, k141_117_20, k141_178_43, k141_178_44, k141_44_61, k141_25_25, k141_152_70, k141_275_35, k141_275_38, k141_39_14, k141_253_66, k141_178_32, k141_22_18, k141_178_29, k141_59_6, k141_196_86, k141_220_11, k141_92_83, k141_276_15, k141_49_1, k141_178_16, k141_152_58, k141_270_7, k141_70_12, k141_268_4, k141_205_11, k141_173_3, k141_190_1, k141_248_33, k141_137_51, k141_270_12, k141_206_28, k141_219_9, k141_274_1, k141_237_3, k141_25_35, k141_253_18, k141_114_12, k141_193_2, k141_57_8, k141_110_49, k141_206_61, k141_220_21, k141_268_6, k141_241_7, k141_275_36, k141_275_37, k141_282_4, k141_248_19, k141_110_87, k141_110_57, k141_206_30, k141_118_2, k141_132_2, k141_110_63, k141_105_30, k141_27_22, k141_152_66, k141_103_8, k141_195_128, k141_142_36, k141_196_103, k141_139_24, k141_142_20, k141_184_27, k141_110_62, k141_142_22, k141_231_28, k141_140_11, k141_205_1, k141_25_41, k141_176_60, k141_293_22, k141_34_31, k141_92_73, k141_15_22, k141_203_3, k141_92_75, k141_206_62, k141_206_65, k141_48_30, k141_206_64, k141_206_60, k141_74_14

Subsystem: Cofactor and Prosthetic Group Biosynthesis